Arginine and proline metabolism in Enterococcus faecium 841V03
Subsystem of AGORA2 Enterococcus faecium 841V03, a genome-scale metabolic model of Enterococcus faecium 841V03, version 2.01. It holds 11 reactions and 11 genes.

1. 5-deoxyadenosine nuclosidase (5DOAN)
   5-Deoxyadenosine + H2O -> 5-deoxyribose + Adenine  (cytosol)

2. Arginine deiminase (ARGDA), EC 3.5.3.6
   L-arginine + H2O -> L-citrulline + Ammonium  (cytosol)
   Genes: SEU_RS08645

3. Carbamate kinase (CBMKr), EC 2.7.2.2
   ATP + CO2 + Ammonium <-> ADP + Carbamoyl phosphate + 2 H+  (cytosol)
   Genes: SEU_RS08655

4. L-Erythro-4-Hydroxyglutamate:2-Oxoglutarate Aminotransferase (EHGLAT), EC 2.6.1.1
   2-Oxoglutarate + erythro-4-hydroxy-L-glutamate(1-) -> 4-hydroxy-2-oxoglutarate(2-) + L-glutamate  (cytosol)
   Genes: SEU_RS07020 or SEU_RS07715 or SEU_RS06160

5. glutamate 5-kinase (GLU5K), EC 2.7.2.11
   ATP + L-glutamate -> ADP + L-Glutamate 5-phosphate  (cytosol)
   Genes: 1157425.3.2564.peg

6. Glutamate-5-semialdehyde dehydrogenase, reversible (G5SDr), EC 1.2.1.41
   L-Glutamate 5-phosphate + H+ + NADPH <-> L-Glutamate 5-semialdehyde + NADP+ + phosphate  (cytosol)
   Genes: 1157425.3.2565.peg

7. ornithine transacetylase (ORNTAC), EC 2.3.1.35
   N(2)-acetyl-L-ornithine + L-glutamate <-> N-acetyl-L-glutamate(2-) + Ornithine  (cytosol)
   Genes: 1157425.3.1089_17.peg

8. ornithine cyclodeaminase (ORNCD), EC 4.3.1.12
   Ornithine -> Ammonium + L-proline  (cytosol)
   Genes: 1157425.3.1070.peg

9. L-ProlineNADP+ 5-oxidoreductase (P5CRyr), EC 1.5.1.2
   NADP+ + L-proline <-> 1-Pyrroline-5-carboxylate + 2 H+ + NADPH  (cytosol)
   Genes: SEU_RS14175

10. L-ProlineNAD+ 5-Oxidoreductase (PRO1x), EC 1.5.1.2, 1.5.99.8
   NAD+ + L-proline -> 1-Pyrroline-5-carboxylate + 2 H+ + NADH  (cytosol)
   Genes: SEU_RS14175

11. methylthioadenosine nucleosidase (MTAN), EC 3.2.2.16
   5-Methylthioadenosine + H2O -> 5-Methylthio-D-ribose + Adenine  (cytosol)
   Genes: SEU_RS06100 and SEU_RS06100